# Cardiolipin Biosynthesis CL(14:0/15:0/i-20:0/24:0) (SMP0274034)

Organism: Mus musculus
Category: Metabolite Pathway / Metabolic

## Description
Cardiolipin (CL) is an important component of the inner mitochondrial membrane where it constitutes about 20% of the total lipid composition. It is essential for the optimal function of numerous enzymes that are involved in mitochondrial energy metabolism (Wikipedia). Cardiolipin biosynthesis occurs mainly in the mitochondria, but there also exists an alternative synthesis route for CDP-diacylglycerol that takes place in the endoplasmic reticulum. This second route may supplement this pathway. All membrane-localized enzymes are coloured dark green in the image. First, dihydroxyacetone phosphate (or glycerone phosphate) from glycolysis is used by the cytosolic enzyme glycerol-3-phosphate dehydrogenase [NAD(+)] to synthesize sn-glycerol 3-phosphate. Second, the mitochondrial outer membrane enzyme glycerol-3-phosphate acyltransferase esterifies an acyl-group to the sn-1 position of sn-glycerol 3-phosphate to form 1-acyl-sn-glycerol 3-phosphate (lysophosphatidic acid or LPA). Third, the enzyme 1-acyl-sn-glycerol-3-phosphate acyltransferase converts LPA into phosphatidic acid (PA or 1,2-diacyl-sn-glycerol 3-phosphate) by esterifying an acyl-group to the sn-2 position of the glycerol backbone. PA is then transferred to the inner mitochondrial membrane to continue cardiolipin synthesis. Fourth, magnesium-dependent phosphatidate cytidylyltransferase catalyzes the conversion of PA into CDP-diacylglycerol. Fifth, CDP-diacylglycerol--glycerol-3-phosphate 3-phosphatidyltransferase synthesizes phosphatidylglycerophosphate (PGP). Sixth, phosphatidylglycerophosphatase and protein-tyrosine phosphatase dephosphorylates PGP to form phosphatidylglycerol (PG). Last, cardiolipin synthase catalyzes the synthesis of cardiolipin by transferring a phosphatidyl group from a second CDP-diacylglycerol to PG. It requires a divalent metal cation cofactor.

## References
PMID 3027100, PMID 3755721, PMID 3015943, PMID 1721057, PMID 16682971, PMID 16141072